Cardiolipin Biosynthesis CL(a-13:0/i-12:0/i-22:0/a-13:0) (SMP0045545, PW046451)

Organism: Homo sapiens
Category: Metabolite Pathway / Disease

Reactions:
1. NADH + Dihydroxyacetone phosphate + Hydrogen Ion => NAD + Glycerol 3-phosphate; catalyst: Glycerol-3-phosphate dehydrogenase [NAD(+)], cytoplasmic (GPD1)
2. Anteisotridecanoyl-CoA + Glycerol 3-phosphate => Coenzyme A + LPA(a-13:0/0:0); catalyst: Glycerol-3-phosphate acyltransferase 1, mitochondrial (GPAM)
3. Isododecanoyl-CoA + LPA(a-13:0/0:0) => Coenzyme A + PA(a-13:0/i-12:0); catalyst: 1-acyl-sn-glycerol-3-phosphate acyltransferase epsilon (AGPAT5)
4. PA(a-13:0/i-12:0) + Cytidine triphosphate => CDP-DG(a-13:0/i-12:0) + Pyrophosphate; catalyst: Phosphatidate cytidylyltransferase 2 (CDS2); EC 2.7.7.41
5. CDP-DG(a-13:0/i-12:0) + Glycerol 3-phosphate => Cytidine monophosphate + PGP(a-13:0/i-12:0); catalyst: CDP-diacylglycerol--glycerol-3-phosphate 3-phosphatidyltransferase, mitochondrial (PGS1); EC 2.7.8.5
6. Water + PGP(a-13:0/i-12:0) => PG(a-13:0/i-12:0) + Phosphate; catalyst: Phosphatidylglycerophosphatase and protein-tyrosine phosphatase 1 (PTPMT1)
7. CDP-DG(i-22:0/a-13:0) + PG(a-13:0/i-12:0) => Cytidine monophosphate + CL(a-13:0/i-12:0/i-22:0/a-13:0); catalyst: Cardiolipin synthase (CRLS1)

Linked pathways:
Glycolysis via Dihydroxyacetone phosphate

Proteins:
Phosphatidate cytidylyltransferase 2 (CDS2, O95674); Cardiolipin synthase (CRLS1, Q9UJA2); CDP-diacylglycerol--glycerol-3-phosphate 3-phosphatidyltransferase, mitochondrial (PGS1, Q32NB8); Glycerol-3-phosphate acyltransferase 1, mitochondrial (GPAM, Q9HCL2); Glycerol-3-phosphate dehydrogenase [NAD(+)], cytoplasmic (GPD1, P21695); Phosphatidylglycerophosphatase and protein-tyrosine phosphatase 1 (PTPMT1, Q8WUK0); 1-acyl-sn-glycerol-3-phosphate acyltransferase epsilon (AGPAT5, Q9NUQ2)

Metabolites:
Anteisotridecanoyl-CoA; CDP-DG(a-13:0/i-12:0); CDP-DG(i-22:0/a-13:0); CL(a-13:0/i-12:0/i-22:0/a-13:0); Coenzyme A; Cytidine monophosphate; Cytidine triphosphate; Dihydroxyacetone phosphate; Glycerol 3-phosphate; Hydrogen Ion; Isododecanoyl-CoA; LPA(a-13:0/0:0); NAD; NADH; PA(a-13:0/i-12:0); PG(a-13:0/i-12:0); PGP(a-13:0/i-12:0); Phosphate; Pyrophosphate; Water

Description:
Cardiolipin (CL) is an important component of the inner mitochondrial membrane where it constitutes about 20% of the total lipid composition. It is essential for the optimal function of numerous enzymes that are involved in mitochondrial energy metabolism. (Wikipedia) Cardiolipin biosynthesis occurs mainly in the mitochondria, but there also exists an alternative synthesis route for CDP-diacylglycerol that takes place in the endoplasmic reticulum. This second route may supplement this pathway. All membrane-localized enzymes are coloured dark green in the image. First, dihydroxyacetone phosphate (or glycerone phosphate) from glycolysis is used by the cytosolic enzyme glycerol-3-phosphate dehydrogenase [NAD(+)] to synthesize sn-glycerol 3-phosphate. Second, the mitochondrial outer membrane enzyme glycerol-3-phosphate acyltransferase esterifies an acyl-group to the sn-1 position of sn-glycerol 3-phosphate to form 1-acyl-sn-glycerol 3-phosphate (lysophosphatidic acid or LPA). Third, the enzyme 1-acyl-sn-glycerol-3-phosphate acyltransferase converts LPA into phosphatidic acid (PA or 1,2-diacyl-sn-glycerol 3-phosphate) by esterifying an acyl-group to the sn-2 position of the glycerol backbone. PA is then transferred to the inner mitochondrial membrane to continue cardiolipin synthesis. Fourth, magnesium-dependent phosphatidate cytidylyltransferase catalyzes the conversion of PA into CDP-diacylglycerol. Fifth, CDP-diacylglycerol--glycerol-3-phosphate 3-phosphatidyltransferase synthesizes phosphatidylglycerophosphate (PGP). Sixth, phosphatidylglycerophosphatase and protein-tyrosine phosphatase dephosphorylates PGP to form phosphatidylglycerol (PG). Last, cardiolipin synthase catalyzes the synthesis of cardiolipin by transferring a phosphatidyl group from a second CDP-diacylglycerol to PG. It requires a divalent metal cation cofactor. Newly synthesized cardiolipins undergo remodeling, a process carried out by the enzyme tafazzin. A mutated tafazzin gene disrupts this post-synthetic remodeling and causes Barth syndrome (BTHS), an X-linked human disease (PMID: 16973164). BTHS patients seem to lack acyl specificity and consequently, many potential cardiolipin species can exist (PMID: 16226238).

References:
PMID 16678169, PMID 21173190, PMID 22409430, PMID 18238778, PMID 16460752, PMID 24549054, PMID 7772607, PMID 14702039, PMID 17974005